One subsystem of SRR9222326.asm1 (Gibbons-Lab/2021_microbiome_course_data), a genome-scale metabolic model of an organism or community that the file does not name: 6 reactions and 4 genes.
The model file names no subsystems; reactions are grouped by the subsystem or pathway that their identifiers have in BiGG, VMH, KEGG or MetaCyc, so a group may be only a fragment of its pathway.

1. Adenosylcobinamide-phosphate synthase, EC 6.3.1.10
   Adenosyl-cobyric acid + 1-Aminopropan-2-ol + ATP => Adenosyl cobinamide + ADP + H+ + Phosphate  (cytosol)
   Genes: k141_113_6 or (k141_113_6 and k141_97_6)

2. Adenosylcobinamide-phosphate synthase, EC 6.3.1.10
   Adenosyl-cobyric acid + D-1-Aminopropan-2-ol O-phosphate + ATP => Adenosyl cobinamide phosphate + ADP + H+ + Phosphate  (cytosol)
   Genes: k141_113_6 or (k141_113_6 and k141_97_6)

3. Hydroxymethylpyrimidine kinase (CTP)
   4-Amino-5-hydroxymethyl-2-methylpyrimidine + CTP => 4-Amino-2-methyl-5-phosphomethylpyrimidine + CDP + H+  (cytosol)
   Genes: k141_161_56

4. Hydroxymethylpyrimidine kinase (UTP)
   4-Amino-5-hydroxymethyl-2-methylpyrimidine + UTP => 4-Amino-2-methyl-5-phosphomethylpyrimidine + H+ + UDP  (cytosol)
   Genes: k141_161_56

5. Hydroxymethylpyrimidine kinase (GTP)
   4-Amino-5-hydroxymethyl-2-methylpyrimidine + GTP => 4-Amino-2-methyl-5-phosphomethylpyrimidine + GDP + H+  (cytosol)
   Genes: k141_161_56

6. Phosphopantothenate-cysteine ligase, EC 6.3.2.5
   D-4'-Phosphopantothenate + CTP + L-Cysteine => N-((R)-4-Phosphopantothenoyl)-L-cysteine + CDP + H+ + Phosphate  (cytosol)
   Genes: k141_146_9

Subsystem: Vitamins and Cofactor Biosynthesis